A KEGG organism pathway
Organism: Escherichia coli O6:K15:H31 536 (UPEC) (Prokaryotes > Bacteria > Enterobacteria > Escherichia)
Derived from the reference map by orthology, which does not show that the pathway is active here.

## Reaction sequence 1
1) Acetyl-[acyl-carrier protein] + Malonyl-[acyl-carrier protein] => Acetoacetyl-[acp]. Acetyl-[acyl-carrier protein] + Malonyl-[acyl-carrier protein] <=> Acetoacetyl-[acp] + CO2 + Acyl-carrier protein (R04355, EC 2.3.1.179, 2.3.1.41). Catalysed by 3-oxoacyl-[acyl-carrier-protein] synthase I: ECP_2362; 3-oxoacyl-[acyl-carrier-protein] synthase II: ECP_1087.
2) Acetoacetyl-[acp] => (3R)-3-Hydroxybutanoyl-[acyl-carrier protein]. (3R)-3-Hydroxybutanoyl-[acyl-carrier protein] + NADP+ <=> Acetoacetyl-[acp] + NADPH + H+ (R04533, EC 1.1.1.100). Catalysed by 3-oxoacyl-[acyl-carrier protein] reductase: ECP_1085.
3) (3R)-3-Hydroxybutanoyl-[acyl-carrier protein] => But-2-enoyl-[acyl-carrier protein]. (3R)-3-Hydroxybutanoyl-[acyl-carrier protein] <=> But-2-enoyl-[acyl-carrier protein] + H2O (R04428, EC 4.2.1.59). Catalysed by 3-hydroxyacyl-[acyl-carrier protein] dehydratase / trans-2-decenoyl-[acyl-carrier protein] isomerase: ECP_0959; 3-hydroxyacyl-[acyl-carrier-protein] dehydratase: ECP_0188.
4) But-2-enoyl-[acyl-carrier protein] => Butyryl-[acp]. Butyryl-[acp] + NAD+ <=> But-2-enoyl-[acyl-carrier protein] + NADH + H+ (R04429, EC 1.3.1.9). Catalysed by enoyl-[acyl-carrier protein] reductase I: ECP_1342. Alternatively: Butyryl-[acp] + NADP+ <=> But-2-enoyl-[acyl-carrier protein] + NADPH + H+ (R04430, EC 1.3.1.10). Catalysed by enoyl-[acyl-carrier protein] reductase I: ECP_1342.
5) Butyryl-[acp] + Malonyl-[acyl-carrier protein] => 3-Oxohexanoyl-[acp]. Butyryl-[acp] + Malonyl-[acyl-carrier protein] <=> 3-Oxohexanoyl-[acp] + CO2 + Acyl-carrier protein (R04952, EC 2.3.1.179, 2.3.1.41). Catalysed by 3-oxoacyl-[acyl-carrier-protein] synthase I: ECP_2362; 3-oxoacyl-[acyl-carrier-protein] synthase II: ECP_1087.
6) 3-Oxohexanoyl-[acp] => (3R)-3-Hydroxyhexanoyl-[acyl-carrier protein]. (3R)-3-Hydroxyhexanoyl-[acyl-carrier protein] + NADP+ <=> 3-Oxohexanoyl-[acp] + NADPH + H+ (R04953, EC 1.1.1.100). Catalysed by 3-oxoacyl-[acyl-carrier protein] reductase: ECP_1085.
7) (3R)-3-Hydroxyhexanoyl-[acyl-carrier protein] => trans-Hex-2-enoyl-[acp]. (3R)-3-Hydroxyhexanoyl-[acyl-carrier protein] <=> trans-Hex-2-enoyl-[acp] + H2O (R04954, EC 4.2.1.59). Catalysed by 3-hydroxyacyl-[acyl-carrier protein] dehydratase / trans-2-decenoyl-[acyl-carrier protein] isomerase: ECP_0959; 3-hydroxyacyl-[acyl-carrier-protein] dehydratase: ECP_0188.
8) trans-Hex-2-enoyl-[acp] => Hexanoyl-[acp]. Hexanoyl-[acp] + NAD+ <=> trans-Hex-2-enoyl-[acp] + NADH + H+ (R04955, EC 1.3.1.9). Catalysed by enoyl-[acyl-carrier protein] reductase I: ECP_1342. Alternatively: Hexanoyl-[acp] + NADP+ <=> trans-Hex-2-enoyl-[acp] + NADPH + H+ (R04956, EC 1.3.1.10). Catalysed by enoyl-[acyl-carrier protein] reductase I: ECP_1342.
9) Hexanoyl-[acp] + Malonyl-[acyl-carrier protein] => 3-Oxooctanoyl-[acp]. Hexanoyl-[acp] + Malonyl-[acyl-carrier protein] <=> 3-Oxooctanoyl-[acp] + CO2 + Acyl-carrier protein (R04957, EC 2.3.1.179, 2.3.1.41). Catalysed by 3-oxoacyl-[acyl-carrier-protein] synthase I: ECP_2362; 3-oxoacyl-[acyl-carrier-protein] synthase II: ECP_1087.
10) 3-Oxooctanoyl-[acp] => (3R)-3-Hydroxyoctanoyl-[acyl-carrier protein]. (3R)-3-Hydroxyoctanoyl-[acyl-carrier protein] + NADP+ <=> 3-Oxooctanoyl-[acp] + NADPH + H+ (R04536, EC 1.1.1.100). Catalysed by 3-oxoacyl-[acyl-carrier protein] reductase: ECP_1085.
11) (3R)-3-Hydroxyoctanoyl-[acyl-carrier protein] => trans-Oct-2-enoyl-[acp]. (3R)-3-Hydroxyoctanoyl-[acyl-carrier protein] <=> trans-Oct-2-enoyl-[acp] + H2O (R04537, EC 4.2.1.59). Catalysed by 3-hydroxyacyl-[acyl-carrier protein] dehydratase / trans-2-decenoyl-[acyl-carrier protein] isomerase: ECP_0959; 3-hydroxyacyl-[acyl-carrier-protein] dehydratase: ECP_0188.
12) trans-Oct-2-enoyl-[acp] => Octanoyl-[acp]. Octanoyl-[acp] + NAD+ <=> trans-Oct-2-enoyl-[acp] + NADH + H+ (R04958, EC 1.3.1.9). Catalysed by enoyl-[acyl-carrier protein] reductase I: ECP_1342. Alternatively: Octanoyl-[acp] + NADP+ <=> trans-Oct-2-enoyl-[acp] + NADPH + H+ (R04959, EC 1.3.1.10). Catalysed by enoyl-[acyl-carrier protein] reductase I: ECP_1342.
13) Octanoyl-[acp] + Malonyl-[acyl-carrier protein] => 3-Oxodecanoyl-[acp]. Octanoyl-[acp] + Malonyl-[acyl-carrier protein] <=> 3-Oxodecanoyl-[acp] + CO2 + Acyl-carrier protein (R04960, EC 2.3.1.179, 2.3.1.41). Catalysed by 3-oxoacyl-[acyl-carrier-protein] synthase I: ECP_2362; 3-oxoacyl-[acyl-carrier-protein] synthase II: ECP_1087.
14) 3-Oxodecanoyl-[acp] => (3R)-3-Hydroxydecanoyl-[acyl-carrier protein]. (3R)-3-Hydroxydecanoyl-[acyl-carrier protein] + NADP+ <=> 3-Oxodecanoyl-[acp] + NADPH (R04534, EC 1.1.1.100). Catalysed by 3-oxoacyl-[acyl-carrier protein] reductase: ECP_1085.
15) (3R)-3-Hydroxydecanoyl-[acyl-carrier protein] => trans-Dec-2-enoyl-[acp]. (3R)-3-Hydroxydecanoyl-[acyl-carrier protein] <=> trans-Dec-2-enoyl-[acp] + H2O (R04535, EC 4.2.1.59). Catalysed by 3-hydroxyacyl-[acyl-carrier protein] dehydratase / trans-2-decenoyl-[acyl-carrier protein] isomerase: ECP_0959; 3-hydroxyacyl-[acyl-carrier-protein] dehydratase: ECP_0188.
16) trans-Dec-2-enoyl-[acp] => Decanoyl-[acp]. Decanoyl-[acp] + NAD+ <=> trans-Dec-2-enoyl-[acp] + NADH + H+ (R04961, EC 1.3.1.9). Catalysed by enoyl-[acyl-carrier protein] reductase I: ECP_1342. Alternatively: Decanoyl-[acp] + NADP+ <=> trans-Dec-2-enoyl-[acp] + NADPH + H+ (R04962, EC 1.3.1.10). Catalysed by enoyl-[acyl-carrier protein] reductase I: ECP_1342.
17) Decanoyl-[acp] + Malonyl-[acyl-carrier protein] => 3-Oxododecanoyl-[acp]. Decanoyl-[acp] + Malonyl-[acyl-carrier protein] <=> 3-Oxododecanoyl-[acp] + CO2 + Acyl-carrier protein (R04963, EC 2.3.1.179, 2.3.1.41). Catalysed by 3-oxoacyl-[acyl-carrier-protein] synthase I: ECP_2362; 3-oxoacyl-[acyl-carrier-protein] synthase II: ECP_1087.
18) 3-Oxododecanoyl-[acp] => (3R)-3-Hydroxydodecanoyl-[acyl-carrier protein]. (3R)-3-Hydroxydodecanoyl-[acyl-carrier protein] + NADP+ <=> 3-Oxododecanoyl-[acp] + NADPH + H+ (R04964, EC 1.1.1.100). Catalysed by 3-oxoacyl-[acyl-carrier protein] reductase: ECP_1085.
19) (3R)-3-Hydroxydodecanoyl-[acyl-carrier protein] => trans-Dodec-2-enoyl-[acp]. (3R)-3-Hydroxydodecanoyl-[acyl-carrier protein] <=> trans-Dodec-2-enoyl-[acp] + H2O (R04965, EC 4.2.1.59). Catalysed by 3-hydroxyacyl-[acyl-carrier protein] dehydratase / trans-2-decenoyl-[acyl-carrier protein] isomerase: ECP_0959; 3-hydroxyacyl-[acyl-carrier-protein] dehydratase: ECP_0188.
20) trans-Dodec-2-enoyl-[acp] => Dodecanoyl-[acyl-carrier protein]. Dodecanoyl-[acyl-carrier protein] + NAD+ <=> trans-Dodec-2-enoyl-[acp] + NADH + H+ (R04724, EC 1.3.1.9). Catalysed by enoyl-[acyl-carrier protein] reductase I: ECP_1342. Alternatively: Dodecanoyl-[acyl-carrier protein] + NADP+ <=> trans-Dodec-2-enoyl-[acp] + NADPH + H+ (R04725, EC 1.3.1.10). Catalysed by enoyl-[acyl-carrier protein] reductase I: ECP_1342.
21) Dodecanoyl-[acyl-carrier protein] + Malonyl-[acyl-carrier protein] => 3-Oxotetradecanoyl-[acp]. Dodecanoyl-[acyl-carrier protein] + Malonyl-[acyl-carrier protein] <=> 3-Oxotetradecanoyl-[acp] + CO2 + Acyl-carrier protein (R04726, EC 2.3.1.179, 2.3.1.41). Catalysed by 3-oxoacyl-[acyl-carrier-protein] synthase I: ECP_2362; 3-oxoacyl-[acyl-carrier-protein] synthase II: ECP_1087.
22) 3-Oxotetradecanoyl-[acp] => (3R)-3-Hydroxytetradecanoyl-[acyl-carrier protein]. (3R)-3-Hydroxytetradecanoyl-[acyl-carrier protein] + NADP+ <=> 3-Oxotetradecanoyl-[acp] + NADPH + H+ (R04566, EC 1.1.1.100). Catalysed by 3-oxoacyl-[acyl-carrier protein] reductase: ECP_1085.
23) (3R)-3-Hydroxytetradecanoyl-[acyl-carrier protein] => trans-Tetradec-2-enoyl-[acp]. (3R)-3-Hydroxytetradecanoyl-[acyl-carrier protein] <=> trans-Tetradec-2-enoyl-[acp] + H2O (R04568, EC 4.2.1.59). Catalysed by 3-hydroxyacyl-[acyl-carrier protein] dehydratase / trans-2-decenoyl-[acyl-carrier protein] isomerase: ECP_0959; 3-hydroxyacyl-[acyl-carrier-protein] dehydratase: ECP_0188.
24) trans-Tetradec-2-enoyl-[acp] => Tetradecanoyl-[acp]. Tetradecanoyl-[acp] + NAD+ <=> trans-Tetradec-2-enoyl-[acp] + NADH + H+ (R04966, EC 1.3.1.9). Catalysed by enoyl-[acyl-carrier protein] reductase I: ECP_1342. Alternatively: Tetradecanoyl-[acp] + NADP+ <=> trans-Tetradec-2-enoyl-[acp] + NADPH + H+ (R04967, EC 1.3.1.10). Catalysed by enoyl-[acyl-carrier protein] reductase I: ECP_1342.
25) Tetradecanoyl-[acp] + Malonyl-[acyl-carrier protein] => 3-Oxohexadecanoyl-[acp]. Tetradecanoyl-[acp] + Malonyl-[acyl-carrier protein] <=> 3-Oxohexadecanoyl-[acp] + CO2 + Acyl-carrier protein (R04968, EC 2.3.1.179, 2.3.1.41). Catalysed by 3-oxoacyl-[acyl-carrier-protein] synthase I: ECP_2362; 3-oxoacyl-[acyl-carrier-protein] synthase II: ECP_1087.
26) 3-Oxohexadecanoyl-[acp] => (3R)-3-Hydroxypalmitoyl-[acyl-carrier protein]. (3R)-3-Hydroxypalmitoyl-[acyl-carrier protein] + NADP+ <=> 3-Oxohexadecanoyl-[acp] + NADPH + H+ (R04543, EC 1.1.1.100). Catalysed by 3-oxoacyl-[acyl-carrier protein] reductase: ECP_1085.
27) (3R)-3-Hydroxypalmitoyl-[acyl-carrier protein] => trans-Hexadec-2-enoyl-[acp]. (3R)-3-Hydroxypalmitoyl-[acyl-carrier protein] <=> trans-Hexadec-2-enoyl-[acp] + H2O (R04544, EC 4.2.1.59). Catalysed by 3-hydroxyacyl-[acyl-carrier protein] dehydratase / trans-2-decenoyl-[acyl-carrier protein] isomerase: ECP_0959; 3-hydroxyacyl-[acyl-carrier-protein] dehydratase: ECP_0188.
28) trans-Hexadec-2-enoyl-[acp] => Hexadecanoyl-[acp]. Hexadecanoyl-[acp] + NAD+ <=> trans-Hexadec-2-enoyl-[acp] + NADH + H+ (R04969, EC 1.3.1.9). Catalysed by enoyl-[acyl-carrier protein] reductase I: ECP_1342. Alternatively: Hexadecanoyl-[acp] + NADP+ <=> trans-Hexadec-2-enoyl-[acp] + NADPH + H+ (R04970, EC 1.3.1.10). Catalysed by enoyl-[acyl-carrier protein] reductase I: ECP_1342.

## Reaction sequence 2 (genes listed for only part of it)
1) Palmitoyl-CoA => trans-Hexadec-2-enoyl-CoA. Palmitoyl-CoA + FAD <=> trans-Hexadec-2-enoyl-CoA + FADH2 (R01279, EC 1.3.99.-). Catalysed by acyl-CoA dehydrogenase: ECP_0251.
2) trans-Hexadec-2-enoyl-CoA <=> (S)-3-Hydroxyhexadecanoyl-CoA. (S)-3-Hydroxyhexadecanoyl-CoA <=> trans-Hexadec-2-enoyl-CoA + H2O (R04738, EC 4.2.1.17). Catalysed by 3-hydroxyacyl-CoA dehydrogenase / enoyl-CoA hydratase / 3-hydroxybutyryl-CoA epimerase: ECP_2379; 3-hydroxyacyl-CoA dehydrogenase / enoyl-CoA hydratase / 3-hydroxybutyryl-CoA epimerase / enoyl-CoA isomerase: ECP_4059.
3) (S)-3-Hydroxyhexadecanoyl-CoA <=> 3-Oxopalmitoyl-CoA. (S)-3-Hydroxyhexadecanoyl-CoA + NAD+ <=> 3-Oxopalmitoyl-CoA + NADH + H+ (R04737, EC 1.1.1.35). Catalysed by 3-hydroxyacyl-CoA dehydrogenase / enoyl-CoA hydratase / 3-hydroxybutyryl-CoA epimerase: ECP_2379; 3-hydroxyacyl-CoA dehydrogenase / enoyl-CoA hydratase / 3-hydroxybutyryl-CoA epimerase / enoyl-CoA isomerase: ECP_4059.
4) 3-Oxopalmitoyl-CoA <=> Tetradecanoyl-CoA + Acetyl-CoA. Tetradecanoyl-CoA + Acetyl-CoA <=> CoA + 3-Oxopalmitoyl-CoA (R03991, EC 2.3.1.16). Catalysed by acetyl-CoA acyltransferase: ECP_2380, ECP_4058.
5) Tetradecanoyl-CoA => trans-Tetradec-2-enoyl-CoA. Tetradecanoyl-CoA + FAD <=> trans-Tetradec-2-enoyl-CoA + FADH2 (R03990, EC 1.3.99.-). Catalysed by acyl-CoA dehydrogenase: ECP_0251.
6) trans-Tetradec-2-enoyl-CoA <=> (S)-3-Hydroxytetradecanoyl-CoA. (S)-3-Hydroxytetradecanoyl-CoA <=> trans-Tetradec-2-enoyl-CoA + H2O (R04740, EC 4.2.1.17). Catalysed by 3-hydroxyacyl-CoA dehydrogenase / enoyl-CoA hydratase / 3-hydroxybutyryl-CoA epimerase: ECP_2379; 3-hydroxyacyl-CoA dehydrogenase / enoyl-CoA hydratase / 3-hydroxybutyryl-CoA epimerase / enoyl-CoA isomerase: ECP_4059.
7) (S)-3-Hydroxytetradecanoyl-CoA <=> 3-Oxotetradecanoyl-CoA. (S)-3-Hydroxytetradecanoyl-CoA + NAD+ <=> 3-Oxotetradecanoyl-CoA + NADH (R04739, EC 1.1.1.35). Catalysed by 3-hydroxyacyl-CoA dehydrogenase / enoyl-CoA hydratase / 3-hydroxybutyryl-CoA epimerase: ECP_2379; 3-hydroxyacyl-CoA dehydrogenase / enoyl-CoA hydratase / 3-hydroxybutyryl-CoA epimerase / enoyl-CoA isomerase: ECP_4059.
8) 3-Oxotetradecanoyl-CoA <=> Lauroyl-CoA + Acetyl-CoA. Lauroyl-CoA + Acetyl-CoA <=> CoA + 3-Oxotetradecanoyl-CoA (R03858, EC 2.3.1.16). Catalysed by acetyl-CoA acyltransferase: ECP_2380, ECP_4058.
9) Lauroyl-CoA => 2-trans-Dodecenoyl-CoA. Lauroyl-CoA + FAD <=> 2-trans-Dodecenoyl-CoA + FADH2 (R03857, EC 1.3.99.-). Catalysed by acyl-CoA dehydrogenase: ECP_0251.
10) 2-trans-Dodecenoyl-CoA <=> (S)-3-Hydroxydodecanoyl-CoA. (S)-3-Hydroxydodecanoyl-CoA <=> 2-trans-Dodecenoyl-CoA + H2O (R04170, EC 4.2.1.17). Catalysed by 3-hydroxyacyl-CoA dehydrogenase / enoyl-CoA hydratase / 3-hydroxybutyryl-CoA epimerase: ECP_2379; 3-hydroxyacyl-CoA dehydrogenase / enoyl-CoA hydratase / 3-hydroxybutyryl-CoA epimerase / enoyl-CoA isomerase: ECP_4059.
11) (S)-3-Hydroxydodecanoyl-CoA <=> 3-Oxododecanoyl-CoA. (S)-3-Hydroxydodecanoyl-CoA + NAD+ <=> 3-Oxododecanoyl-CoA + NADH + H+ (R04741, EC 1.1.1.35). Catalysed by 3-hydroxyacyl-CoA dehydrogenase / enoyl-CoA hydratase / 3-hydroxybutyryl-CoA epimerase: ECP_2379; 3-hydroxyacyl-CoA dehydrogenase / enoyl-CoA hydratase / 3-hydroxybutyryl-CoA epimerase / enoyl-CoA isomerase: ECP_4059.
12) 3-Oxododecanoyl-CoA <=> Decanoyl-CoA + Acetyl-CoA. Decanoyl-CoA + Acetyl-CoA <=> CoA + 3-Oxododecanoyl-CoA (R04742, EC 2.3.1.16). Catalysed by acetyl-CoA acyltransferase: ECP_2380, ECP_4058.
13) Decanoyl-CoA => trans-Dec-2-enoyl-CoA. Decanoyl-CoA + FAD <=> trans-Dec-2-enoyl-CoA + FADH2 (R04754, EC 1.3.99.-). Catalysed by acyl-CoA dehydrogenase: ECP_0251.
14) trans-Dec-2-enoyl-CoA <=> (S)-Hydroxydecanoyl-CoA. (S)-Hydroxydecanoyl-CoA <=> trans-Dec-2-enoyl-CoA + H2O (R04744, EC 4.2.1.17). Catalysed by 3-hydroxyacyl-CoA dehydrogenase / enoyl-CoA hydratase / 3-hydroxybutyryl-CoA epimerase: ECP_2379; 3-hydroxyacyl-CoA dehydrogenase / enoyl-CoA hydratase / 3-hydroxybutyryl-CoA epimerase / enoyl-CoA isomerase: ECP_4059.
15) (S)-Hydroxydecanoyl-CoA <=> 3-Oxodecanoyl-CoA. Reaction R04743. No gene is listed for this step.
16) 3-Oxodecanoyl-CoA <=> Octanoyl-CoA + Acetyl-CoA. Octanoyl-CoA + Acetyl-CoA <=> CoA + 3-Oxodecanoyl-CoA (R03778, EC 2.3.1.16). Catalysed by acetyl-CoA acyltransferase: ECP_2380, ECP_4058.
17) Octanoyl-CoA => trans-Oct-2-enoyl-CoA. Octanoyl-CoA + FAD <=> trans-Oct-2-enoyl-CoA + FADH2 (R03777, EC 1.3.99.-). Catalysed by acyl-CoA dehydrogenase: ECP_0251.
18) trans-Oct-2-enoyl-CoA <=> (S)-3-Hydroxyoctanoyl-CoA. (S)-3-Hydroxyoctanoyl-CoA <=> trans-Oct-2-enoyl-CoA + H2O (R04746, EC 4.2.1.17). Catalysed by 3-hydroxyacyl-CoA dehydrogenase / enoyl-CoA hydratase / 3-hydroxybutyryl-CoA epimerase: ECP_2379; 3-hydroxyacyl-CoA dehydrogenase / enoyl-CoA hydratase / 3-hydroxybutyryl-CoA epimerase / enoyl-CoA isomerase: ECP_4059.
19) (S)-3-Hydroxyoctanoyl-CoA <=> 3-Oxooctanoyl-CoA. (S)-3-Hydroxyoctanoyl-CoA + NAD+ <=> 3-Oxooctanoyl-CoA + NADH + H+ (R04745, EC 1.1.1.35). Catalysed by 3-hydroxyacyl-CoA dehydrogenase / enoyl-CoA hydratase / 3-hydroxybutyryl-CoA epimerase: ECP_2379; 3-hydroxyacyl-CoA dehydrogenase / enoyl-CoA hydratase / 3-hydroxybutyryl-CoA epimerase / enoyl-CoA isomerase: ECP_4059.
20) 3-Oxooctanoyl-CoA <=> Hexanoyl-CoA + Acetyl-CoA. Hexanoyl-CoA + Acetyl-CoA <=> CoA + 3-Oxooctanoyl-CoA (R04747, EC 2.3.1.16). Catalysed by acetyl-CoA acyltransferase: ECP_2380, ECP_4058.
21) Hexanoyl-CoA => trans-Hex-2-enoyl-CoA. Hexanoyl-CoA + FAD <=> trans-Hex-2-enoyl-CoA + FADH2 (R04751, EC 1.3.99.-). Catalysed by acyl-CoA dehydrogenase: ECP_0251.
22) trans-Hex-2-enoyl-CoA <=> (S)-Hydroxyhexanoyl-CoA. (S)-Hydroxyhexanoyl-CoA <=> trans-Hex-2-enoyl-CoA + H2O (R04749, EC 4.2.1.17). Catalysed by 3-hydroxyacyl-CoA dehydrogenase / enoyl-CoA hydratase / 3-hydroxybutyryl-CoA epimerase: ECP_2379; 3-hydroxyacyl-CoA dehydrogenase / enoyl-CoA hydratase / 3-hydroxybutyryl-CoA epimerase / enoyl-CoA isomerase: ECP_4059.
23) (S)-Hydroxyhexanoyl-CoA <=> 3-Oxohexanoyl-CoA. (S)-Hydroxyhexanoyl-CoA + NAD+ <=> 3-Oxohexanoyl-CoA + NADH + H+ (R04748, EC 1.1.1.35). Catalysed by 3-hydroxyacyl-CoA dehydrogenase / enoyl-CoA hydratase / 3-hydroxybutyryl-CoA epimerase: ECP_2379; 3-hydroxyacyl-CoA dehydrogenase / enoyl-CoA hydratase / 3-hydroxybutyryl-CoA epimerase / enoyl-CoA isomerase: ECP_4059.
24) 3-Oxohexanoyl-CoA <=> Butanoyl-CoA + Acetyl-CoA. Acetyl-CoA + Butanoyl-CoA <=> CoA + 3-Oxohexanoyl-CoA (R01177, EC 2.3.1.16, 2.3.1.9). Catalysed by acetyl-CoA C-acetyltransferase: ECP_2268, ECP_2857; acetyl-CoA acyltransferase: ECP_2380, ECP_4058.
25) Butanoyl-CoA <=> Crotonoyl-CoA. Butanoyl-CoA + FAD <=> FADH2 + Crotonoyl-CoA (R01175, EC 1.3.99.-). Catalysed by acyl-CoA dehydrogenase: ECP_0251.
26) Crotonoyl-CoA <=> (S)-3-Hydroxybutanoyl-CoA. (S)-3-Hydroxybutanoyl-CoA <=> Crotonoyl-CoA + H2O (R03026, EC 4.2.1.17). Catalysed by 3-hydroxyacyl-CoA dehydrogenase / enoyl-CoA hydratase / 3-hydroxybutyryl-CoA epimerase: ECP_2379; 3-hydroxyacyl-CoA dehydrogenase / enoyl-CoA hydratase / 3-hydroxybutyryl-CoA epimerase / enoyl-CoA isomerase: ECP_4059.
27) (S)-3-Hydroxybutanoyl-CoA <=> Acetoacetyl-CoA. (S)-3-Hydroxybutanoyl-CoA + NAD+ <=> Acetoacetyl-CoA + NADH + H+ (R01975, EC 1.1.1.35). Catalysed by 3-hydroxyacyl-CoA dehydrogenase / enoyl-CoA hydratase / 3-hydroxybutyryl-CoA epimerase: ECP_2379; 3-hydroxyacyl-CoA dehydrogenase / enoyl-CoA hydratase / 3-hydroxybutyryl-CoA epimerase / enoyl-CoA isomerase: ECP_4059.
28) Acetoacetyl-CoA <=> Acetyl-CoA. 2 Acetyl-CoA <=> CoA + Acetoacetyl-CoA (R00238, EC 2.3.1.16, 2.3.1.9). Catalysed by acetyl-CoA C-acetyltransferase: ECP_2268, ECP_2857; acetyl-CoA acyltransferase: ECP_2380, ECP_4058.

## Reaction sequence 3 (genes listed for only part of it)
1) Acetyl-CoA => Malonyl-CoA. ATP + Acetyl-CoA + HCO3- <=> ADP + Orthophosphate + Malonyl-CoA (R00742, EC 6.4.1.2). Catalysed by acetyl-CoA carboxylase, biotin carboxylase subunit: ECP_3341; acetyl-CoA carboxylase carboxyl transferase subunit alpha: ECP_0193; acetyl-CoA carboxylase carboxyl transferase subunit beta: ECP_2355; acetyl-CoA carboxylase biotin carboxyl carrier protein: ECP_3340.
2) Malonyl-CoA => Malonyl-[acyl-carrier protein]. Malonyl-CoA + Acyl-carrier protein <=> CoA + Malonyl-[acyl-carrier protein] (R01626, EC 2.3.1.39). Catalysed by [acyl-carrier-protein] S-malonyltransferase: ECP_1084.
3) From the substrate of step 1: Acetyl-CoA => Acetyl-[acyl-carrier protein]. Reaction R01624. No gene is listed for this step.
4) Acetyl-[acyl-carrier protein] + Malonyl-[acyl-carrier protein] => Acetoacetyl-[acp]. Reaction R04355 (ECP_2362, ECP_1087), as in step 1 of reaction sequence 1.
- Alternative to steps 3-4: Acetyl-CoA + Malonyl-[acyl-carrier protein] => Acetoacetyl-[acp]. Acetyl-CoA + Malonyl-[acyl-carrier protein] <=> Acetoacetyl-[acp] + CoA + CO2 (R10707, EC 2.3.1.180). Catalysed by 3-oxoacyl-[acyl-carrier-protein] synthase III: ECP_1083.

## Further reactions
- Hexadecanoic acid => Palmitoyl-CoA. ATP + Hexadecanoic acid + CoA <=> AMP + Palmitoyl-CoA + Diphosphate (R01280, EC 6.2.1.3). Catalysed by long-chain-fatty-acid---CoA ligase: ECP_1748.
- Hexadecanoyl-[acp] => 3-Oxostearoyl-[acp]. Hexadecanoyl-[acp] + Malonyl-[acyl-carrier protein] <=> 3-Oxostearoyl-[acp] + Acyl-carrier protein + CO2 (R07762, EC 2.3.1.179, 2.3.1.41). Catalysed by 3-oxoacyl-[acyl-carrier-protein] synthase I: ECP_2362; 3-oxoacyl-[acyl-carrier-protein] synthase II: ECP_1087.
- 3-Oxostearoyl-[acp] => (3R)-3-Hydroxyoctadecanoyl-[acyl-carrier protein]. 3-Oxostearoyl-[acp] + NADPH + H+ <=> (3R)-3-Hydroxyoctadecanoyl-[acyl-carrier protein] + NADP+ (R07763, EC 1.1.1.100). Catalysed by 3-oxoacyl-[acyl-carrier protein] reductase: ECP_1085.
- (3R)-3-Hydroxyoctadecanoyl-[acyl-carrier protein] => (2E)-Octadecenoyl-[acp]. (3R)-3-Hydroxyoctadecanoyl-[acyl-carrier protein] <=> (2E)-Octadecenoyl-[acp] + H2O (R07764, EC 2.3.1.-, 4.2.1.-). Catalysed by 3-hydroxyacyl-[acyl-carrier-protein] dehydratase: ECP_0188.
- (2E)-Octadecenoyl-[acp] => Octadecanoyl-[acyl-carrier protein]. (2E)-Octadecenoyl-[acp] + NADH + H+ <=> Octadecanoyl-[acyl-carrier protein] + NAD+ (R07765, EC 1.3.1.9). Catalysed by enoyl-[acyl-carrier protein] reductase I: ECP_1342.

This pathway is Fatty acid metabolism - Escherichia coli O6:K15:H31 536 (UPEC).
KEGG pathway ecp01212
Class: Pathway map

## Modules complete in this genome
- beta-Oxidation, acyl-CoA synthesis (M00086)
- Fatty acid biosynthesis, initiation (M00082)
- Fatty acid biosynthesis, elongation (M00083)
- beta-Oxidation (M00087)
